Ascorbate and aldarate metabolism in Enterococcus durans
Subsystem of KBase model GCF_001267865.1, a genome-scale metabolic model of Enterococcus durans. It holds 3 reactions and 1 gene.
The model file names no subsystems; reactions are grouped by the subsystem or pathway that their identifiers have in BiGG, VMH, KEGG or MetaCyc, so a group may be only a fragment of its pathway.

1. L-ascorbate 6-phosphate lactonase, EC 3.1.1.-
   H2O + L-Ascorbate 6-phosphate → 3-keto-L-gulonate-6-phosphate  (cytosol)
   Genes: LIU_RS11405

2. 2-dehydro-3-deoxy-L-pentonate glycolaldehyde-lyase (pyruvate-forming), EC 4.1.2.18, 4.1.2.28
   Pyruvate + Glycolaldehyde → 2-Dehydro-3-deoxy-L-pentonate  (cytosol)

3. 2-Dehydro-3-deoxy-L-arabinonate hydro-lyase, EC 4.2.1.141, 4.2.1.43
   2-Dehydro-3-deoxy-L-pentonate → H2O + 2,5-Dioxopentanoate  (cytosol)